Glycerophospholipid metabolism in Aeromonas hydrophila subsp. hydrophila ATCC 7966 (part 2 of 2)
Subsystem of AGORA 1.03 Aeromonas hydrophila subsp. hydrophila ATCC 7966, a genome-scale metabolic model of Aeromonas hydrophila subsp. hydrophila ATCC 7966. It holds 183 reactions and 28 genes.

reaction | equation | compartment | EC | gene rule | PMID
anteisoheptadecanoyl-phosphatidylserine decarboxylase | H+ + Phosphatidylserine (14-methyl-hexadecanoyl, anteiso-C17) → CO2 + Phosphatidylethanolamine (14-methyl-hexadecanoyl, anteiso-C17) | cytosol | - | g.26547.CDS.3281 or g.26547.CDS.3445 | -
isotetradecanoyl-glycerol-3-phosphate O-acyltransferase | Glycerol 3-phosphate + H+ + fa1coa,Iso-C14:0 CoA Isotetradecanoyl-CoA → 1-isotetradecanoyl-sn-glycerol 3-phosphate (12-methyl-tridecanoyl, iso-C14) + CoA | cytosol | - | g.26547.CDS.461 or (g.26547.CDS.2719 and g.26547.CDS.3084) | -
isotetradecanoyl-1-acylglycerol-3-phosphate O-acyltransferase | 1-isotetradecanoyl-sn-glycerol 3-phosphate (12-methyl-tridecanoyl, iso-C14) + fa1coa,Iso-C14:0 CoA Isotetradecanoyl-CoA → CoA + H+ + 1,2-diisotetradecanoyl-sn-glycerol 3-phosphate (12-methyl-tridecanoyl, iso-C14) | cytosol | - | g.26547.CDS.3798 | -
isotetradecanoyl-phosphatidate cytidylyltransferase | CTP + H+ + 1,2-diisotetradecanoyl-sn-glycerol 3-phosphate (12-methyl-tridecanoyl, iso-C14) → CDP-1,2-diisotetradecanoylglycerol (12-methyl-tridecanoyl, iso-C14) + Diphosphate | cytosol | - | g.26547.CDS.1475 | -
isotetradecanoyl-CDPdiacylglycerolsn-glycerol-3-phosphate 3-phosphatidyltransferase | CDP-1,2-diisotetradecanoylglycerol (12-methyl-tridecanoyl, iso-C14) + Glycerol 3-phosphate → CMP + H+ + Phosphatidylglycerophosphate (12-methyltridecanoyl, iso-C14) | cytosol | - | g.26547.CDS.2295 | -
isotetradecanoyl-Phosphatidylglycerophosphate phosphohydrolase | H2O + Phosphatidylglycerophosphate (12-methyltridecanoyl, iso-C14) → Phosphatidylglycerol (12-methyltridecanoyl, iso-C14) + phosphate | cytosol | - | g.26547.CDS.3787 or g.26547.CDS.2351 | -
isotetradecanoyl-CDPdiacylglycerol-serine O-phosphatidyltransferase | CDP-1,2-diisotetradecanoylglycerol (12-methyl-tridecanoyl, iso-C14) + L-serine → CMP + H+ + Phosphatidylserine (12-methyl-tridecanoyl, iso-C14) | cytosol | - | g.26547.CDS.641 | -
isotetradecanoyl-phosphatidylserine decarboxylase | H+ + Phosphatidylserine (12-methyl-tridecanoyl, iso-C14) → CO2 + Phosphatidylethanolamine (12-methyl-tridecanoyl, iso-C14) | cytosol | - | g.26547.CDS.3281 or g.26547.CDS.3445 | -
isopentadecanoyl-glycerol-3-phosphate O-acyltransferase | Glycerol 3-phosphate + H+ + fa3coa,Iso-C15:0 CoA Isopentadecanoyl-CoA → 1-isopentadecanoyl-sn-glycerol 3-phosphate (13-methyl-tetradecanoyl, iso-C15) + CoA | cytosol | - | g.26547.CDS.461 or (g.26547.CDS.2719 and g.26547.CDS.3084) | -
isopentadecanoyl-1-acylglycerol-3-phosphate O-acyltransferase | 1-isopentadecanoyl-sn-glycerol 3-phosphate (13-methyl-tetradecanoyl, iso-C15) + fa3coa,Iso-C15:0 CoA Isopentadecanoyl-CoA → CoA + H+ + 1,2-diisopentadecanoyl-sn-glycerol 3-phosphate (13-methyl-tetradecanoyl, iso-C15) | cytosol | - | g.26547.CDS.3798 | -
isopentadecanoyl-phosphatidate cytidylyltransferase | CTP + H+ + 1,2-diisopentadecanoyl-sn-glycerol 3-phosphate (13-methyl-tetradecanoyl, iso-C15) → CDP-1,2-diisopentadecanoylglycerol (13-methyl-tetradecanoyl, iso-C15) + Diphosphate | cytosol | - | g.26547.CDS.1475 | -
isopentadecanoyl-CDPdiacylglycerolsn-glycerol-3-phosphate 3-phosphatidyltransferase | CDP-1,2-diisopentadecanoylglycerol (13-methyl-tetradecanoyl, iso-C15) + Glycerol 3-phosphate → CMP + H+ + Phosphatidylglycerophosphate (13-methyltetradecanoyl, iso-C15) | cytosol | - | g.26547.CDS.2295 | -
isopentadecanoyl-Phosphatidylglycerophosphate phosphohydrolase | H2O + Phosphatidylglycerophosphate (13-methyltetradecanoyl, iso-C15) → Phosphatidylglycerol (13-methyltetradecanoyl, iso-C15) + phosphate | cytosol | - | g.26547.CDS.3787 or g.26547.CDS.2351 | -
isopentadecanoyl-CDPdiacylglycerol-serine O-phosphatidyltransferase | CDP-1,2-diisopentadecanoylglycerol (13-methyl-tetradecanoyl, iso-C15) + L-serine → CMP + H+ + Phosphatidylserine (13-methyl-tetradecanoyl, iso-C15) | cytosol | - | g.26547.CDS.641 | -
isopentadecanoyl-phosphatidylserine decarboxylase | H+ + Phosphatidylserine (13-methyl-tetradecanoyl, iso-C15) → CO2 + Phosphatidylethanolamine (13-methyl-tetradecanoyl, iso-C15) | cytosol | - | g.26547.CDS.3281 or g.26547.CDS.3445 | -
isohexadecanoyl-glycerol-3-phosphate O-acyltransferase | Glycerol 3-phosphate + H+ + fa6coa,Iso-C16:0 CoA Isohexadecanoyl-CoA → 1-isohexadecanoyl-sn-glycerol 3-phosphate (14-methyl-pentadecanoyl, iso-C16) + CoA | cytosol | - | g.26547.CDS.461 or (g.26547.CDS.3084 and g.26547.CDS.2719) | -
isohexadecanoyl-1-acylglycerol-3-phosphate O-acyltransferase | 1-isohexadecanoyl-sn-glycerol 3-phosphate (14-methyl-pentadecanoyl, iso-C16) + fa6coa,Iso-C16:0 CoA Isohexadecanoyl-CoA → CoA + H+ + 1,2-diisohexadecanoyl-sn-glycerol 3-phosphate (14-methyl-pentadecanoyl, iso-C16) | cytosol | - | g.26547.CDS.3798 | -
isohexadecanoyl-phosphatidate cytidylyltransferase | CTP + H+ + 1,2-diisohexadecanoyl-sn-glycerol 3-phosphate (14-methyl-pentadecanoyl, iso-C16) → CDP-1,2-diisohexadecanoylglycerol (14-methyl-pentadecanoyl, iso-C16) + Diphosphate | cytosol | - | g.26547.CDS.1475 | -
isohexadecanoyl-CDPdiacylglycerolsn-glycerol-3-phosphate 3-phosphatidyltransferase | CDP-1,2-diisohexadecanoylglycerol (14-methyl-pentadecanoyl, iso-C16) + Glycerol 3-phosphate → CMP + H+ + Phosphatidylglycerophosphate (14-methylpentadecanoyl, iso-C16) | cytosol | - | g.26547.CDS.2295 | -
isohexadecanoyl-Phosphatidylglycerophosphate phosphohydrolase | H2O + Phosphatidylglycerophosphate (14-methylpentadecanoyl, iso-C16) → Phosphatidylglycerol (14-methylpentadecanoyl, iso-C16) + phosphate | cytosol | - | g.26547.CDS.3787 or g.26547.CDS.2351 | -
isohexadecanoyl-CDPdiacylglycerol-serine O-phosphatidyltransferase | CDP-1,2-diisohexadecanoylglycerol (14-methyl-pentadecanoyl, iso-C16) + L-serine → CMP + H+ + Phosphatidylserine (14-methyl-pentadecanoyl, iso-C16) | cytosol | - | g.26547.CDS.641 | -
isohexadecanoyl-phosphatidylserine decarboxylase | H+ + Phosphatidylserine (14-methyl-pentadecanoyl, iso-C16) → CO2 + Phosphatidylethanolamine (14-methyl-pentadecanoyl, iso-C16) | cytosol | - | g.26547.CDS.3445 or g.26547.CDS.3281 | -
isoheptadecanoyl-glycerol-3-phosphate O-acyltransferase | Glycerol 3-phosphate + fa11coa, Iso-C17:0 CoA Isoheptadecanoyl-CoA → 1-isoheptadecanoyl-sn-glycerol 3-phosphate (15-methyl-hexadecanoyl, iso-C17) + CoA | cytosol | - | g.26547.CDS.461 or (g.26547.CDS.2719 and g.26547.CDS.3084) | -
isoheptadecanoyl-1-acylglycerol-3-phosphate O-acyltransferase | 1-isoheptadecanoyl-sn-glycerol 3-phosphate (15-methyl-hexadecanoyl, iso-C17) + fa11coa, Iso-C17:0 CoA Isoheptadecanoyl-CoA → CoA + 1,2-diisoheptadecanoyl-sn-glycerol 3-phosphate (15-methyl-hexadecanoyl, iso-C17) | cytosol | - | g.26547.CDS.3798 | -
isoheptadecanoyl-phosphatidate cytidylyltransferase | CTP + H+ + 1,2-diisoheptadecanoyl-sn-glycerol 3-phosphate (15-methyl-hexadecanoyl, iso-C17) → CDP-1,2-diisoheptadecanoylglycerol (15-methyl-hexadecanoyl, iso-C17) + Diphosphate | cytosol | - | g.26547.CDS.1475 | -
isoheptadecanoyl-CDPdiacylglycerolsn-glycerol-3-phosphate 3-phosphatidyltransferase | CDP-1,2-diisoheptadecanoylglycerol (15-methyl-hexadecanoyl, iso-C17) + Glycerol 3-phosphate → CMP + H+ + Phosphatidylglycerophosphate (15-methyl-hexadecanoyl, iso-C17) | cytosol | - | g.26547.CDS.2295 | -
isoheptadecanoyl-Phosphatidylglycerophosphate phosphohydrolase | H2O + Phosphatidylglycerophosphate (15-methyl-hexadecanoyl, iso-C17) → Phosphatidylglycerol (15-methyl-hexadecanoyl, iso-C17) + phosphate | cytosol | - | g.26547.CDS.3787 or g.26547.CDS.2351 | -
isoheptadecanoyl-CDPdiacylglycerol-serine O-phosphatidyltransferase | CDP-1,2-diisoheptadecanoylglycerol (15-methyl-hexadecanoyl, iso-C17) + L-serine → CMP + H+ + Phosphatidylserine (15-methyl-hexadecanoyl, iso-C17) | cytosol | - | g.26547.CDS.641 | -
isoheptadecanoyl-phosphatidylserine decarboxylase | H+ + Phosphatidylserine (15-methyl-hexadecanoyl, iso-C17) → CO2 + Phosphatidylethanolamine (15-methyl-hexadecanoyl, iso-C17) | cytosol | - | g.26547.CDS.3445 or g.26547.CDS.3281 | -
Glycerol-3-Phosphate Dehydrogenase (NAD) | Glycerol 3-phosphate + NAD+ ⇌ Dihydroxyacetone phosphate + H+ + NADH | cytosol | 1.1.1.8, 1.1.1.94 | g.26547.CDS.447 or g.26547.CDS.447 | -
Alkaline Phosphatase | Dihydroxyacetone phosphate + H2O → glycerone + phosphate | cytosol | 3.1.3, 3.1.3.1, 3.1.3.2 | g.26547.CDS.2403 or g.26547.CDS.2598 | -
glycerol-3-phosphate dehydrogenase (NADP) | Glycerol 3-phosphate + NADP+ ⇌ Dihydroxyacetone phosphate + H+ + NADPH | cytosol | 1.1.1.94 | g.26547.CDS.447 or g.26547.CDS.447 | -
glycerol-3-phosphate dehydrogenase (ubiquinone-8) | Glycerol 3-phosphate + Ubiquinone-8 → Dihydroxyacetone phosphate + Ubiquinol-8 | cytosol | - | g.26547.CDS.1148 or (g.26547.CDS.2183 and g.26547.CDS.2110) | -
glycerol-3-phosphate dehydrogenase (menaquinone-8) | Glycerol 3-phosphate + Menaquinone 8 → Dihydroxyacetone phosphate + Menaquinol 8 | cytosol | - | g.26547.CDS.1148 or (g.26547.CDS.2183 and g.26547.CDS.2110) | -
glycerol-3-phosphate dehydrogenase (demethylmenaquinone-8) | 2-Demethylmenaquinone 8 + Glycerol 3-phosphate → 2-Demethylmenaquinol 8 + Dihydroxyacetone phosphate | cytosol | 1.1.99.5 | g.26547.CDS.1148 or (g.26547.CDS.2110 and g.26547.CDS.2183) | -
glycerol 3 phosphate dehydrogenase FAD irreversible | FAD + Glycerol 3-phosphate → Dihydroxyacetone phosphate + FADH2 | cytosol | - | g.26547.CDS.2110 or g.26547.CDS.1148 or g.26547.CDS.2183 | -
Phosphatidylserine syntase (n-C14:0) | CDP-1,2-ditetradecanoylglycerol + L-serine → CMP + H+ + phosphatidylserine (ditetradecanoyl, n-C14:0) | cytosol | - | g.26547.CDS.641 | -
Phosphatidylserine decarboxylase (n-C14:0) | H+ + phosphatidylserine (ditetradecanoyl, n-C14:0) → CO2 + phosphatidylethanolamine (ditetradecanoyl, n-C14:0) | cytosol | - | g.26547.CDS.3445 or g.26547.CDS.3281 | -
diacylglycerol kinase (n-C12:0) | 1,2-Diacyl-sn-glycerol (didodecanoyl, n-C12:0) + ATP → ADP + H+ + 1,2-didodecanoyl-sn-glycerol 3-phosphate | cytosol | - | g.26547.CDS.2564 | -
diacylglycerol kinase (n-C14:0) | 1,2-Diacyl-sn-glycerol (ditetradecanoyl, n-C14:0) + ATP → ADP + H+ + 1,2-ditetradecanoyl-sn-glycerol 3-phosphate | cytosol | - | g.26547.CDS.2564 | -
diacylglycerol kinase (n-C14:1) | 1,2-Diacyl-sn-glycerol (ditetradec-7-enoyl, n-C14:1) + ATP → ADP + H+ + 1,2-ditetradec-7-enoyl-sn-glycerol 3-phosphate | cytosol | - | g.26547.CDS.2564 | -
diacylglycerol kinase (n-C16:0) | 1,2-Diacyl-sn-glycerol (dihexadecanoyl, n-C16:0) + ATP → ADP + H+ + 1,2-dihexadecanoyl-sn-glycerol 3-phosphate | cytosol | 2.7.1.107 | g.26547.CDS.2564 | -
diacylglycerol kinase (n-C16:1) | 1,2-Diacyl-sn-glycerol (dihexadec-9-enoyl, n-C16:1) + ATP → ADP + H+ + 1,2-dihexadec-9-enoyl-sn-glycerol 3-phosphate | cytosol | - | g.26547.CDS.2564 | -
diacylglycerol kinase (n-C18:0) | 1,2-Diacyl-sn-glycerol (dioctadecanoyl, n-C18:0) + ATP → ADP + H+ + 1,2-dioctadecanoyl-sn-glycerol 3-phosphate | cytosol | - | g.26547.CDS.2564 | -
diacylglycerol kinase (n-C18:1) | 1,2-Diacyl-sn-glycerol (dioctadec-11-enoyl, n-C18:1) + ATP → ADP + H+ + 1,2-dioctadec-11-enoyl-sn-glycerol 3-phosphate | cytosol | - | g.26547.CDS.2564 | -
Glycerophosphodiester Phosphodiesterase (Glycerophosphocholine) | sn-Glycero-3-phosphocholine + H2O → Choline + Glycerol 3-phosphate + H+ | cytosol | 3.1.4.2, 3.1.4.46 | g.26547.CDS.3788 or g.26547.CDS.1698 | -
anteisoheptadecanoyl-Diacylglycerol kinase | 1,2-Dianteisoheptadecanoyl-sn-glycerol + ATP → ADP + H+ + 1,2-dianteisoheptadecanoyl-sn-glycerol 3-phosphate (14-methyl-hexadecanoyl, anteiso-C17) | cytosol | - | g.26547.CDS.2564 | -
anteisopentadecanoyl-Diacylglycerol kinase | 1,2-Dianteisopentadecanoyl-sn-glycerol + ATP → ADP + H+ + 1,2-dianteisopentadecanoyl-sn-glycerol 3-phosphate (12-methyl-tetradecanoyl, anteiso-C15) | cytosol | - | g.26547.CDS.2564 | -
isoheptadecanoyl-Diacylglycerol kinase | 1,2-Diisoheptadecanoyl-sn-glycerol + ATP → ADP + H+ + 1,2-diisoheptadecanoyl-sn-glycerol 3-phosphate (15-methyl-hexadecanoyl, iso-C17) | cytosol | - | g.26547.CDS.2564 | -
isohexadecanoyl-Diacylglycerol kinase | 1,2-Diisohexadecanoyl-sn-glycerol + ATP → ADP + H+ + 1,2-diisohexadecanoyl-sn-glycerol 3-phosphate (14-methyl-pentadecanoyl, iso-C16) | cytosol | - | g.26547.CDS.2564 | -
isopentadecanoyl-Diacylglycerol kinase | 1,2-Diisopentadecanoyl-sn-glycerol + ATP → ADP + H+ + 1,2-diisopentadecanoyl-sn-glycerol 3-phosphate (13-methyl-tetradecanoyl, iso-C15) | cytosol | - | g.26547.CDS.2564 | -
isotetradecanoyl-Diacylglycerol kinase | 1,2-Diisotetradecanoyl-sn-glycerol + ATP → ADP + H+ + 1,2-diisotetradecanoyl-sn-glycerol 3-phosphate (12-methyl-tridecanoyl, iso-C14) | cytosol | - | g.26547.CDS.2564 | -
Lysophospholipase L1 (2-acylglycerophosphoethanolamine, n-C12:0) | 1-Acyl-sn-glycero-3-phosphoethanolamine (n-C12:0) + H2O → laurate + sn-Glycero-3-phosphoethanolamine + H+ | cytosol | - | g.26547.CDS.566 | -
Glycerophosphodiester phosphodiesterase (Glycerophosphoethanolamine) | sn-Glycero-3-phosphoethanolamine + H2O → Ethanolamine + Glycerol 3-phosphate + H+ | cytosol | 3.1.4.2, 3.1.4.46 | g.26547.CDS.3788 or g.26547.CDS.1698 | -
Lysophospholipase L1 (2-acylglycerophosphoethanolamine, n-C14:0) | 1-Acyl-sn-glycero-3-phosphoethanolamine (n-C14:0) + H2O → sn-Glycero-3-phosphoethanolamine + H+ + tetradecanoate (n-C14:0) | cytosol | - | g.26547.CDS.566 | -
Lysophospholipase L1 (2-acylglycerophosphoethanolamine, n-C14:1) | 1-Acyl-sn-glycero-3-phosphoethanolamine (n-C14:1) + H2O → sn-Glycero-3-phosphoethanolamine + H+ + tetradecenoate (n-C14:1) | cytosol | - | g.26547.CDS.566 | -
Lysophospholipase L1 (2-acylglycerophosphoethanolamine, n-C16:0) | 1-Acyl-sn-glycero-3-phosphoethanolamine (n-C16:0) + H2O → sn-Glycero-3-phosphoethanolamine + H+ + Hexadecanoate (n-C16:0) | cytosol | - | g.26547.CDS.566 | -
Lysophospholipase L1 (2-acylglycerophosphoethanolamine, n-C16:1) | 1-Acyl-sn-glycero-3-phosphoethanolamine (n-C16:1) + H2O → sn-Glycero-3-phosphoethanolamine + H+ + Hexadecenoate (n-C16:1) | cytosol | - | g.26547.CDS.566 | -
Lysophospholipase L1 (2-acylglycerophosphoethanolamine, n-C18:0) | 1-Acyl-sn-glycero-3-phosphoethanolamine (n-C18:0) + H2O → sn-Glycero-3-phosphoethanolamine + H+ + octadecanoate (n-C18:0) | cytosol | - | g.26547.CDS.566 | -
Lysophospholipase L1 (2-acylglycerophosphoethanolamine, n-C18:1) | 1-Acyl-sn-glycero-3-phosphoethanolamine (n-C18:1) + H2O → sn-Glycero-3-phosphoethanolamine + H+ + octadecenoate (n-C18:1) | cytosol | - | g.26547.CDS.566 | -
Lysophospholipase L1 (2-acylglycerophosphoglycerol, n-C12:0) | 1-Acyl-sn-glycero-3-phosphoglycerol (n-C12:0) + H2O → laurate + Glycerophosphoglycerol + H+ | cytosol | - | g.26547.CDS.566 | -
Glycerophosphodiester phosphodiesterase (Glycerophosphoglycerol) | Glycerophosphoglycerol + H2O → Glycerol 3-phosphate + Glycerol + H+ | cytosol | 3.1.4.46 | g.26547.CDS.1698 or g.26547.CDS.3788 | -
Lysophospholipase L1 (2-acylglycerophosphoglycerol, n-C14:0) | 1-Acyl-sn-glycero-3-phosphoglycerol (n-C14:0) + H2O → Glycerophosphoglycerol + H+ + tetradecanoate (n-C14:0) | cytosol | - | g.26547.CDS.566 | -
Lysophospholipase L1 (2-acylglycerophosphoglycerol, n-C14:1) | 1-Acyl-sn-glycero-3-phosphoglycerol (n-C14:1) + H2O → Glycerophosphoglycerol + H+ + tetradecenoate (n-C14:1) | cytosol | - | g.26547.CDS.566 | -
Lysophospholipase L1 (2-acylglycerophosphoglycerol, n-C16:0) | 1-Acyl-sn-glycero-3-phosphoglycerol (n-C16:0) + H2O → Glycerophosphoglycerol + H+ + Hexadecanoate (n-C16:0) | cytosol | - | g.26547.CDS.566 | -
Lysophospholipase L1 (2-acylglycerophosphoglycerol, n-C16:1) | 1-Acyl-sn-glycero-3-phosphoglycerol (n-C16:1) + H2O → Glycerophosphoglycerol + H+ + Hexadecenoate (n-C16:1) | cytosol | - | g.26547.CDS.566 | -
Lysophospholipase L1 (2-acylglycerophosphoglycerol, n-C18:0) | 1-Acyl-sn-glycero-3-phosphoglycerol (n-C18:0) + H2O → Glycerophosphoglycerol + H+ + octadecanoate (n-C18:0) | cytosol | - | g.26547.CDS.566 | -
Lysophospholipase L1 (2-acylglycerophosphoglycerol, n-C18:1) | 1-Acyl-sn-glycero-3-phosphoglycerol (n-C18:1) + H2O → Glycerophosphoglycerol + H+ + octadecenoate (n-C18:1) | cytosol | - | g.26547.CDS.566 | -
Lysophospholipase L2 (2-acylglycerophosphotidate, n-C12:0) | 2-dodecanoyl-sn-glycerol 3-phosphate + H2O → laurate + Glycerol 3-phosphate + 2 H+ | cytosol | 3.1.1.5 | g.26547.CDS.566 | -
Lysophospholipase L2 (2-acylglycerophosphotidate, n-C14:0) | 2-tetradecanoyl-sn-glycerol 3-phosphate + H2O → Glycerol 3-phosphate + 2 H+ + tetradecanoate (n-C14:0) | cytosol | 3.1.1.5 | g.26547.CDS.566 | -
Lysophospholipase L2 (2-acylglycerophosphotidate, n-C14:1) | 2-tetradec-7-enoyl-sn-glycerol 3-phosphate + H2O → Glycerol 3-phosphate + 2 H+ + tetradecenoate (n-C14:1) | cytosol | 3.1.1.5 | g.26547.CDS.566 | -
Lysophospholipase L2 (2-acylglycerophosphotidate, n-C16:0) | 2-hexadecanoyl-sn-glycerol 3-phosphate + H2O → Glycerol 3-phosphate + 2 H+ + Hexadecanoate (n-C16:0) | cytosol | 3.1.1.5 | g.26547.CDS.566 | -
Lysophospholipase L2 (2-acylglycerophosphotidate, n-C16:1) | 2-hexadec-9-enoyl-sn-glycerol 3-phosphate + H2O → Glycerol 3-phosphate + 2 H+ + Hexadecenoate (n-C16:1) | cytosol | - | g.26547.CDS.566 | -
Lysophospholipase L2 (2-acylglycerophosphotidate, n-C18:0) | 2-octadecanoyl-sn-glycerol 3-phosphate + H2O → Glycerol 3-phosphate + 2 H+ + octadecanoate (n-C18:0) | cytosol | 3.1.1.5 | g.26547.CDS.566 | -
Lysophospholipase L2 (2-acylglycerophosphotidate, n-C18:1) | 2-octadec-11-enoyl-sn-glycerol 3-phosphate + H2O → Glycerol 3-phosphate + 2 H+ + octadecenoate (n-C18:1) | cytosol | - | g.26547.CDS.566 | -
Lysophospholipase L2 (2-acylglycerophosphoethanolamine, n-C12:0) | 2-Acyl-sn-glycero-3-phosphoethanolamine (n-C12:0) + H2O → laurate + sn-Glycero-3-phosphoethanolamine + H+ | cytosol | - | g.26547.CDS.566 | -
Lysophospholipase L2 (2-acylglycerophosphoethanolamine, n-C14:0) | 2-Acyl-sn-glycero-3-phosphoethanolamine (n-C14:0) + H2O → sn-Glycero-3-phosphoethanolamine + H+ + tetradecanoate (n-C14:0) | cytosol | - | g.26547.CDS.566 | -
Lysophospholipase L2 (2-acylglycerophosphoethanolamine, n-C14:1) | 2-Acyl-sn-glycero-3-phosphoethanolamine (n-C14:1) + H2O → sn-Glycero-3-phosphoethanolamine + H+ + tetradecenoate (n-C14:1) | cytosol | - | g.26547.CDS.566 | -
Lysophospholipase L2 (2-acylglycerophosphoethanolamine, n-C16:0) | 2-Acyl-sn-glycero-3-phosphoethanolamine (n-C16:0) + H2O → sn-Glycero-3-phosphoethanolamine + H+ + Hexadecanoate (n-C16:0) | cytosol | 3.1.1.5 | g.26547.CDS.566 | -
Lysophospholipase L2 (2-acylglycerophosphoethanolamine, n-C16:1) | 2-Acyl-sn-glycero-3-phosphoethanolamine (n-C16:1) + H2O → sn-Glycero-3-phosphoethanolamine + H+ + Hexadecenoate (n-C16:1) | cytosol | - | g.26547.CDS.566 | -
Lysophospholipase L2 (2-acylglycerophosphoethanolamine, n-C18:0) | 2-Acyl-sn-glycero-3-phosphoethanolamine (n-C18:0) + H2O → sn-Glycero-3-phosphoethanolamine + H+ + octadecanoate (n-C18:0) | cytosol | 3.1.1.5 | g.26547.CDS.566 | -
Lysophospholipase L2 (2-acylglycerophosphoethanolamine, n-C18:1) | 2-Acyl-sn-glycero-3-phosphoethanolamine (n-C18:1) + H2O → sn-Glycero-3-phosphoethanolamine + H+ + octadecenoate (n-C18:1) | cytosol | - | g.26547.CDS.566 | -
Lysophospholipase L2 (2-acylglycerophosphoglycerol, n-C12:0) | 2-Acyl-sn-glycero-3-phosphoglycerol (n-C12:0) + H2O → laurate + Glycerophosphoglycerol + H+ | cytosol | - | g.26547.CDS.566 | -
Lysophospholipase L2 (2-acylglycerophosphoglycerol, n-C14:0) | 2-Acyl-sn-glycero-3-phosphoglycerol (n-C14:0) + H2O → Glycerophosphoglycerol + H+ + tetradecanoate (n-C14:0) | cytosol | - | g.26547.CDS.566 | -
Lysophospholipase L2 (2-acylglycerophosphoglycerol, n-C14:1) | 2-Acyl-sn-glycero-3-phosphoglycerol (n-C14:1) + H2O → Glycerophosphoglycerol + H+ + tetradecenoate (n-C14:1) | cytosol | - | g.26547.CDS.566 | -
Lysophospholipase L2 (2-acylglycerophosphoglycerol, n-C16:0) | 2-Acyl-sn-glycero-3-phosphoglycerol (n-C16:0) + H2O → Glycerophosphoglycerol + H+ + Hexadecanoate (n-C16:0) | cytosol | - | g.26547.CDS.566 | -
Lysophospholipase L2 (2-acylglycerophosphoglycerol, n-C16:1) | 2-Acyl-sn-glycero-3-phosphoglycerol (n-C16:1) + H2O → Glycerophosphoglycerol + H+ + Hexadecenoate (n-C16:1) | cytosol | - | g.26547.CDS.566 | -
Lysophospholipase L2 (2-acylglycerophosphoglycerol, n-C18:0) | 2-Acyl-sn-glycero-3-phosphoglycerol (n-C18:0) + H2O → Glycerophosphoglycerol + H+ + octadecanoate (n-C18:0) | cytosol | - | g.26547.CDS.566 | -
Lysophospholipase L2 (2-acylglycerophosphoglycerol, n-C18:1) | 2-Acyl-sn-glycero-3-phosphoglycerol (n-C18:1) + H2O → Glycerophosphoglycerol + H+ + octadecenoate (n-C18:1) | cytosol | - | g.26547.CDS.566 | -
Phosphoethanolamine Cytidyltransferase | CTP + O-phosphonatoethanaminium(1-) + H+ → CDP-ethanolamine(1-) + Diphosphate | cytosol | 2.7.7.14 | g.26547.CDS.3639 | -